Cofactor and Prosthetic Group Biosynthesis in Pseudomonas putida KT2440
Subsystem of iJN1463_naringenin_corrected (SBGlab/introduccion_a_FLYCOP), a genome-scale metabolic model of Pseudomonas putida KT2440. It holds 153 reactions and 145 genes.
The model file names no subsystems; reactions are grouped by the subsystem or pathway that their identifiers have in BiGG, VMH, KEGG or MetaCyc, so a group may be only a fragment of its pathway.

1. Acyl-carrier protein synthase, EC 2.7.8.7
   Apoprotein + Coenzyme A -> Acyl carrier protein + H+ + Adenosine 3',5'-bisphosphate  (cytosol)
   Genes: PP_1183

2. 4-amino-2-methyl-5-phosphomethylpyrimidine synthetase
   5-amino-1-(5-phospho-D-ribosyl)imidazole + H2O + Nicotinamide adenine dinucleotide -> 4-Amino-2-methyl-5-phosphomethylpyrimidine + 2 Formate + 3 H+ + Nicotinamide adenine dinucleotide - reduced  (cytosol)
   Genes: PP_4922

3. Phosphomethylpyrimidine kinase, EC 2.7.4.7
   4-Amino-2-methyl-5-phosphomethylpyrimidine + ATP -> 2-Methyl-4-amino-5-hydroxymethylpyrimidine diphosphate + ADP  (cytosol)
   Genes: PP_4782

4. Thiamine-phosphate diphosphorylase, EC 2.5.1.3
   2-Methyl-4-amino-5-hydroxymethylpyrimidine diphosphate + 4-Methyl-5-(2-phosphoethyl)-thiazole + H+ -> Diphosphate + Thiamin monophosphate  (cytosol)
   Genes: PP_4783

5. Thiamine-phosphate kinase, EC 2.7.4.16
   ATP + Thiamin monophosphate -> ADP + Thiamine diphosphate  (cytosol)
   Genes: PP_0519

6. Thiamin pyrophosphatase, EC 3.6.1, 3.6.1.-, 3.6.1.15
   H2O + Thiamine diphosphate -> H+ + Phosphate + Thiamin monophosphate  (cytosol)
   Genes: PP_5100

7. L-aspartate oxidase
   L-Aspartate + Ubiquinone-8 -> H+ + Iminoaspartate + Ubiquinol-8  (cytosol)
   Genes: PP_1426

8. Quinolinate synthase, EC 2.5.1.72
   Dihydroxyacetone phosphate + Iminoaspartate -> 2 H2O + Phosphate + Quinolinate  (cytosol)
   Genes: PP_1231

9. Nicotinate-nucleotide diphosphorylase (carboxylating), EC 2.4.2.19
   2 H+ + 5-Phospho-alpha-D-ribose 1-diphosphate + Quinolinate -> CO2 + Nicotinate D-ribonucleotide + Diphosphate  (cytosol)
   Genes: PP_0787

10. Nicotinate-nucleotide dimethylbenzimidazole phosphoribosyltransferase, EC 2.4.2.21
   5,6-Dimethylbenzimidazole + Nicotinate D-ribonucleotide -> N1-(5-Phospho-alpha-D-ribosyl)-5,6-dimethylbenzimidazole + H+ + Nicotinate  (cytosol)
   Genes: PP_1679

11. Alpha-ribazole 5-phosphate phosphatase, EC 3.1.3.73
   N1-(5-Phospho-alpha-D-ribosyl)-5,6-dimethylbenzimidazole + H2O -> Phosphate + N1-(alpha-D-ribosyl)-5,6-dimethylbenzimidazole  (cytosol)
   Genes: PP_1680

12. Adenosylcobalamin 5'-phosphate synthase, EC 2.7.8.26
   Adenosine-GDP-cobinamide + N1-(alpha-D-ribosyl)-5,6-dimethylbenzimidazole -> Adenosylcobalamin + H+ + GMP  (cytosol)
   Genes: PP_1681

13. Cob(I)alamin adenosyltransferase, EC 2.5.1.17
   ATP + Cob(I)alamin + H+ <-> Adenosylcobalamin + Inorganic triphosphate  (cytosol)
   Genes: PP_1672

14. Cobinamide adenyltransferase, EC 2.5.1.17
   ATP + Cobinamide + H+ <-> Adenosyl cobinamide + Inorganic triphosphate  (cytosol)
   Genes: PP_1672

15. Adenosyl cobinamide kinase, EC 2.7.1.156
   Adenosyl cobinamide + ATP -> Adenosyl cobinamide phosphate + ADP + H+  (cytosol)
   Genes: PP_1678

16. Adenosyl cobinamide phosphate guanyltransferase, EC 2.7.7.62
   Adenosyl cobinamide phosphate + H+ + GTP -> Adenosine-GDP-cobinamide + Diphosphate  (cytosol)
   Genes: PP_1678

17. Nicotinic acid mononucleotide pyrophosphorylase, EC 6.3.4.21
   ATP + H2O + Nicotinate + 5-Phospho-alpha-D-ribose 1-diphosphate -> ADP + Nicotinate D-ribonucleotide + Phosphate + Diphosphate  (cytosol)
   Genes: PP_4868

18. L-aspartate oxidase, EC 1.5.99
   L-Aspartate + Fumarate -> H+ + Iminoaspartate + Succinate  (cytosol)
   Genes: PP_1426

19. L-aspartate oxidase, EC 1.4.3.16
   L-Aspartate + O2 -> H+ + Hydrogen peroxide + Iminoaspartate  (cytosol)
   Genes: PP_1426

20. GDP diphosphokinase, EC 2.7.6.5
   ATP + GDP -> AMP + H+ + Guanosine 3',5'-bis(diphosphate)  (cytosol)
   Genes: PP_1656 or PP_5302

21. Guanosine-3',5'-bis(diphosphate) 3'-diphosphatase, EC 3.1.7.2
   H2O + Guanosine 3',5'-bis(diphosphate) -> GDP + Diphosphate  (cytosol)
   Genes: PP_5302

22. Glutathione oxidoreductase, EC 1.8.1.7
   H+ + Oxidized glutathione + Nicotinamide adenine dinucleotide phosphate - reduced <-> 2 Reduced glutathione + Nicotinamide adenine dinucleotide phosphate  (cytosol)
   Genes: PP_3819

23. Formaldehyde glutathione ligase (spontaneous), EC 4.4.1.22
   Formaldehyde + Reduced glutathione <-> Hydroxymethylglutathione  (cytosol)
   Genes: PP_s0001

24. Formaldehyde dehydrogenase, EC 1.1.1, 1.1.1.284
   Hydroxymethylglutathione + Nicotinamide adenine dinucleotide <-> S-Formylglutathione + H+ + Nicotinamide adenine dinucleotide - reduced  (cytosol)
   Genes: PP_1616

25. S-Formylglutathione hydralase, EC 3.1.2.12
   S-Formylglutathione + H2O -> Formate + H+ + Reduced glutathione  (cytosol)
   Genes: PP_1617

26. Glutathione hydralase (periplasmic), EC 3.4.19, 3.4.19.13
   Reduced glutathione + H2O -> Cys Gly + L-Glutamate  (periplasm)
   Genes: PP_3535 or PP_4659

27. Glutathione synthetase, EC 6.3.2.3
   ATP + Gamma-L-Glutamyl-L-cysteine + Glycine -> ADP + H+ + Reduced glutathione + Phosphate  (cytosol)
   Genes: PP_4993

28. GTP cyclohydrolase I, EC 3.5.4.16
   GTP + H2O -> 2-Amino-4-hydroxy-6-(erythro-1,2,3-trihydroxypropyl)dihydropteridine triphosphate + Formate + H+  (cytosol)
   Genes: PP_2512 or PP_1823 or PP_3324

29. 6-carboxy-5,6,7,8-tetrahydropterin synthase, EC 4.1.2.50
   2-Amino-4-hydroxy-6-(erythro-1,2,3-trihydroxypropyl)dihydropteridine triphosphate + H2O -> Acetaldehyde + 6-carboxy-5,6,7,8-tetrahydropterin + H+ + Inorganic triphosphate  (cytosol)
   Genes: PP_2341

30. 7-deaza-7-carboxyguanine synthase, EC 4.3.99.3
   6-carboxy-5,6,7,8-tetrahydropterin + H+ -> 7-deaza-7-carboxyguanine + Ammonium  (cytosol)
   Genes: PP_1225

31. 7-cyano-7-carbaguanine synthase, EC 6.3.4.20
   ATP + 7-deaza-7-carboxyguanine + Ammonium -> ADP + H+ + H2O + Phosphate + 7-cyano-7-carbaguanine  (cytosol)
   Genes: PP_1226

32. 7-cyano-7-deazaguanine reductase, EC 1.7.1.13
   3 H+ + 2 Nicotinamide adenine dinucleotide phosphate - reduced + 7-cyano-7-carbaguanine -> 2 Nicotinamide adenine dinucleotide phosphate + 7-aminomethyl-7-deazaguanine  (cytosol)
   Genes: PP_2160

33. Dihydroneopterin triphosphate pyrophosphatase, EC 3.6.1.67
   2-Amino-4-hydroxy-6-(erythro-1,2,3-trihydroxypropyl)dihydropteridine triphosphate + H2O -> Dihydroneopterin monophosphate + H+ + Diphosphate  (cytosol)

34. Dihydroneopterin monophosphate dephosphorylase, EC 3.6.1, 3.6.1.-
   Dihydroneopterin monophosphate + H2O -> Dihydroneopterin + Phosphate  (cytosol)

35. Dihydroneopterin epimerase
   Dihydroneopterin <-> Dihydromonapterin  (cytosol)
   Genes: PP_0392

36. Dihydromonapterin reductase
   Dihydromonapterin + H+ + Nicotinamide adenine dinucleotide phosphate - reduced -> Nicotinamide adenine dinucleotide phosphate + Tetrahydromonapterin  (cytosol)
   Genes: PP_4632

37. GTP cyclohydrolase II (25drapp), EC 3.5.4.25
   GTP + 3 H2O -> 2,5-Diamino-6-(ribosylamino)-4-(3H)-pyrimidinone 5'-phosphate + Formate + 2 H+ + Diphosphate  (cytosol)
   Genes: PP_0522 or PP_0516 or PP_3813

38. Diaminohydroxyphosphoribosylaminopryrimidine deaminase (25drapp), EC 3.5.4.26
   2,5-Diamino-6-(ribosylamino)-4-(3H)-pyrimidinone 5'-phosphate + H+ + H2O -> 5-Amino-6-(5'-phosphoribosylamino)uracil + Ammonium  (cytosol)
   Genes: PP_0514

39. 5-amino-6-(5-phosphoribosylamino)uracil reductase, EC 1.1.1.193
   5-Amino-6-(5'-phosphoribosylamino)uracil + H+ + Nicotinamide adenine dinucleotide phosphate - reduced -> 5-Amino-6-(5'-phosphoribitylamino)uracil + Nicotinamide adenine dinucleotide phosphate  (cytosol)
   Genes: PP_0514

40. Pyrimidine phosphatase, EC 3.1.3.-, 3.1.3.104
   5-Amino-6-(5'-phosphoribitylamino)uracil + H2O -> 4-(1-D-Ribitylamino)-5-aminouracil + Phosphate  (cytosol)

41. Riboflavin synthase, EC 2.5.1.78, 2.5.1.9
   4-(1-D-Ribitylamino)-5-aminouracil + 3,4-dihydroxy-2-butanone 4-phosphate -> 6,7-Dimethyl-8-(1-D-ribityl)lumazine + 2 H2O + Phosphate  (cytosol)
   Genes: PP_0515 or PP_2916

42. Riboflavin synthase, EC 2.5.1.9
   2 6,7-Dimethyl-8-(1-D-ribityl)lumazine -> 4-(1-D-Ribitylamino)-5-aminouracil + Riboflavin  (cytosol)
   Genes: PP_0517

43. Riboflavin kinase, EC 2.7.1.26
   ATP + Riboflavin -> ADP + FMN + H+  (cytosol)
   Genes: PP_0602

44. FMN adenylyltransferase, EC 2.7.7.2
   ATP + FMN + H+ -> Flavin adenine dinucleotide oxidized + Diphosphate  (cytosol)
   Genes: PP_0602

45. FMN reductase, EC 1.5.1.-, 1.5.1.36, 1.5.1.39
   FMN + H+ + Nicotinamide adenine dinucleotide - reduced -> Reduced FMN + Nicotinamide adenine dinucleotide  (cytosol)
   Genes: PP_4646 or PP_2764

46. GTP diphosphokinase, EC 2.7.6.5
   ATP + GTP -> AMP + Guanosine 3'-diphosphate 5'-triphosphate + H+  (cytosol)
   Genes: PP_1656

47. Guanosine 3'-diphosphate 5'-triphosphate 3'-diphosphatase, EC 3.1.7.2
   Guanosine 3'-diphosphate 5'-triphosphate + H2O -> GTP + Diphosphate  (cytosol)
   Genes: PP_5302

48. Guanosine-5'-triphosphate,3'-diphosphate diphosphatase, EC 3.6.1.11, 3.6.1.40
   Guanosine 3'-diphosphate 5'-triphosphate + H2O -> H+ + Phosphate + Guanosine 3',5'-bis(diphosphate)  (cytosol)
   Genes: PP_5216

49. Hydroxymethylpyrimidine kinase (ATP), EC 2.7.1.49
   4-Amino-5-hydroxymethyl-2-methylpyrimidine + ATP -> 4-Amino-2-methyl-5-phosphomethylpyrimidine + ADP + H+  (cytosol)
   Genes: PP_4782

50. ISC [4Fe-4S] Transfer
   4 H+ + IscU with bound [4Fe-4S] cluster -> [4Fe-4S] iron-sulfur cluster + IscU scaffold protein  (cytosol)
   Genes: PP_0844 and PP_0843

51. Lipoate synthase
   [4Fe-4S] iron-sulfur cluster + 2 S-Adenosyl-L-methionine + H+ + Nicotinamide adenine dinucleotide + Octanoate (protein bound) -> [2Fe-2S] iron-sulfur cluster + 2 5'-Deoxyadenosine + 2 Fe2+ + Lipoate (protein bound) + 2 L-Methionine + Nicotinamide adenine dinucleotide - reduced  (cytosol)
   Genes: PP_4800

52. Biotin synthase
   [2Fe-2S] iron-sulfur cluster + S-Adenosyl-L-methionine + Dethiobiotin -> [2Fe-1S] desulfurated iron-sulfur cluster + Biotin + 5'-Deoxyadenosine + H+ + L-Methionine  (cytosol)
   Genes: PP_0362

53. ISC [2Fe-2S] regeneration
   [2Fe-1S] desulfurated iron-sulfur cluster + IscS with bound sulfur + IscU scaffold protein -> 4 H+ + IscS sulfur acceptor protein + IscU with bound [2Fe-2S] cluster  (cytosol)
   Genes: (PP_0842 or PP_2435) and PP_0843

54. ISC Cysteine desulfuration
   L-Cysteine + IscS sulfur acceptor protein -> L-Alanine + IscS with bound sulfur  (cytosol)
   Genes: PP_0842 or PP_2435

55. 8-amino-7-oxononanoate synthase, EC 2.3.1.47
   L-Alanine + Pimeloyl-[acyl-carrier protein] -> 8-Amino-7-oxononanoate + Acyl carrier protein + CO2  (cytosol)
   Genes: PP_0363

56. Adenosylmethionine-8-amino-7-oxononanoate transaminase, EC 2.6.1.62
   8-Amino-7-oxononanoate + S-Adenosyl-L-methionine <-> S-Adenosyl-4-methylthio-2-oxobutanoate + 7,8-Diaminononanoate  (cytosol)
   Genes: PP_4984

57. Dethiobiotin synthase, EC 6.3.3.3
   ATP + CO2 + 7,8-Diaminononanoate -> ADP + Dethiobiotin + 3 H+ + Phosphate  (cytosol)
   Genes: PP_0366

58. MoaD sulfuration (nadh, assumed)
   IscS with bound sulfur + MoaD Protein with bound AMP + Nicotinamide adenine dinucleotide - reduced -> AMP + IscS sulfur acceptor protein + MoaD Protein with thiocarboxylate + Nicotinamide adenine dinucleotide  (cytosol)
   Genes: (PP_0842 or PP_2435) and PP_1293

59. Molybdopterin synthase
   Cyclic pyranopterin monophosphate + Copper + 2 MoaD Protein with thiocarboxylate -> 5 H+ + 2 MoaD Protein with carboxylate + Molybdopterin  (cytosol)
   Genes: PP_1293 and PP_1294

60. Molybdopterin synthase sulfurylase
   ATP + H+ + MoaD Protein with carboxylate -> MoaD Protein with bound AMP + Diphosphate  (cytosol)
   Genes: PP_0735

61. Molybdopterin adenylyltransferase, EC 2.7.7.75
   ATP + H+ + Molybdopterin -> Adenylated molybdopterin + Diphosphate  (cytosol)
   Genes: PP_2122 or PP_4600

62. Molybdenum cofactor synthase
   2 H+ + Molybdate + Adenylated molybdopterin -> AMP + Copper + H2O + Molybdenum cofactor  (cytosol)
   Genes: PP_2123

63. Molybdopterin guanine dinucleotide synthase
   H+ + GTP + Molybdenum cofactor -> Molybdopterin guanine dinucleotide + Diphosphate  (cytosol)
   Genes: PP_3457

64. Bis-molybdenum cofactor synthase
   Molybdenum cofactor + Adenylated molybdopterin -> AMP + Bis-molybdenum cofactor + Copper  (cytosol)
   Genes: PP_2123

65. Bis-molybdopterin guanine dinucleotide synthase (single GDP)
   Bis-molybdenum cofactor + H+ + GTP -> Bis-molybdopterin mono-guanine dinucleotide + Diphosphate  (cytosol)
   Genes: PP_3457

66. Bis-molybdopterin guanine dinucleotide synthase
   Bis-molybdopterin mono-guanine dinucleotide + H+ + GTP -> Bis-molybdopterin guanine dinucleotide + Diphosphate  (cytosol)
   Genes: PP_3457

67. Tungsten pterin cofactor synthase
   2 H+ + Adenylated molybdopterin + Tungstate -> AMP + Copper + H2O + Tungsten binding cofactor  (cytosol)
   Genes: PP_2123

68. Tungsten bispterin cofactor synthase
   Adenylated molybdopterin + Tungsten binding cofactor -> AMP + Tungsten bispterin cofactor + Copper  (cytosol)
   Genes: PP_2123

69. Tungsten bispterin guanine dinucleotide synthase (single GDP)
   Tungsten bispterin cofactor + H+ + GTP -> Tungsten bispterin cofactor mono-guanine dinucleotide + Diphosphate  (cytosol)
   Genes: PP_3457

70. Tungsten bispterin guanine dinucleotide synthase
   Tungsten bispterin cofactor mono-guanine dinucleotide + H+ + GTP -> Tungsten bispterin cofactor guanine dinucleotide + Diphosphate  (cytosol)
   Genes: PP_3457

71. ISC [2Fe-2S] Transfer
   4 H+ + IscU with bound [2Fe-2S] cluster -> [2Fe-2S] iron-sulfur cluster + IscU scaffold protein  (cytosol)
   Genes: PP_0844 and PP_0843

72. 5'-deoxyadenosine nuclosidase
   5'-Deoxyadenosine + H2O -> 5'-deoxyribose + Adenine  (cytosol)

73. Ferrochelatase, EC 4.99.1.1
   Fe2+ + Protoporphyrin -> 2 H+ + Protoheme  (cytosol)
   Genes: PP_0744

74. Heme O synthase, EC 2.5.1.-
   Farnesyl diphosphate + H2O + Protoheme -> Heme O + Diphosphate  (cytosol)
   Genes: PP_0816 or PP_0110

75. Sirohydrochlorin ferrochelatase, EC 4.99.1.4
   Fe2+ + Sirohydrochlorin -> 3 H+ + Siroheme  (cytosol)
   Genes: PP_3999

76. Lipoyl(octanoyl) transferase
   H+ + Octanoyl-ACP (n-C8:0ACP) -> Acyl carrier protein + Octanoate (protein bound)  (cytosol)
   Genes: PP_4801

77. Malonyl-CoA methyltransferase
   S-Adenosyl-L-methionine + Malonyl CoA -> S-Adenosyl-L-homocysteine + Malonyl-CoA methyl ester  (cytosol)
   Genes: PP_0365

78. 3-Oxo-glutaryl-[ACP] methyl ester synthase
   H+ + Malonyl-CoA methyl ester + Malonyl-[acyl-carrier protein] -> CO2 + Coenzyme A + 3-Oxo-glutaryl-[acyl-carrier protein] methyl ester  (cytosol)
   Genes: PP_4379 or PP_4545

79. 3-Oxo-glutaryl-[ACP] methyl ester reductase
   H+ + Nicotinamide adenine dinucleotide phosphate - reduced + 3-Oxo-glutaryl-[acyl-carrier protein] methyl ester -> 3-Hydroxyglutaryl-[acyl-carrier protein] methyl ester + Nicotinamide adenine dinucleotide phosphate  (cytosol)
   Genes: PP_1914

80. 3-Oxo-glutaryl-[ACP] methyl ester dehydratase, EC 4.2.1.59
   3-Hydroxyglutaryl-[acyl-carrier protein] methyl ester -> Enoylglutaryl-[acyl-carrier protein] methyl ester + H2O  (cytosol)
   Genes: PP_1602

81. Enoylglutaryl-[ACP] methyl ester reductase, EC 1.3.1.10
   Enoylglutaryl-[acyl-carrier protein] methyl ester + H+ + Nicotinamide adenine dinucleotide phosphate - reduced -> Glutaryl-[acyl-carrier protein] methyl ester + Nicotinamide adenine dinucleotide phosphate  (cytosol)

82. 3-Oxo-pimeloyl-[ACP] methyl ester synthase
   H+ + Glutaryl-[acyl-carrier protein] methyl ester + Malonyl-[acyl-carrier protein] -> Acyl carrier protein + CO2 + 3-Oxo-pimeloyl-[acyl-carrier protein] methyl ester  (cytosol)
   Genes: PP_4175

83. 3-Oxo-pimeloyl-[ACP] methyl ester reductase
   H+ + Nicotinamide adenine dinucleotide phosphate - reduced + 3-Oxo-pimeloyl-[acyl-carrier protein] methyl ester -> 3-Hydroxypimeloyl-[acyl-carrier protein] methyl ester + Nicotinamide adenine dinucleotide phosphate  (cytosol)
   Genes: PP_1914

84. 3-Oxo-pimeloyl-[ACP] methyl ester dehydratase, EC 4.2.1.59
   3-Hydroxypimeloyl-[acyl-carrier protein] methyl ester -> Enoylpimeloyl-[acyl-carrier protein] methyl ester + H2O  (cytosol)
   Genes: PP_1602

85. Enoylpimeloyl-[ACP] methyl ester reductase, EC 1.3.1.10
   Enoylpimeloyl-[acyl-carrier protein] methyl ester + H+ + Nicotinamide adenine dinucleotide phosphate - reduced -> Nicotinamide adenine dinucleotide phosphate + Pimeloyl-[acyl-carrier protein] methyl ester  (cytosol)

86. Pimeloyl-[ACP] methyl ester esterase, EC 3.1.1.85
   H2O + Pimeloyl-[acyl-carrier protein] methyl ester -> Methanol + Pimeloyl-[acyl-carrier protein]  (cytosol)
   Genes: PP_0364

87. 2C-methyl-D-erythritol 2,4 cyclodiphosphate dehydratase
   2-C-methyl-D-erythritol 2,4-cyclodiphosphate + 2 Flavodoxin reduced + H+ -> 2 Flavodoxin semi oxidized + 1-hydroxy-2-methyl-2-(E)-butenyl 4-diphosphate + H2O  (cytosol)
   Genes: PP_1625 and PP_0853

88. 1-hydroxy-2-methyl-2-(E)-butenyl 4-diphosphate reductase (dmpp), EC 1.17.1.2
   H+ + 1-hydroxy-2-methyl-2-(E)-butenyl 4-diphosphate + Nicotinamide adenine dinucleotide - reduced -> Dimethylallyl diphosphate + H2O + Nicotinamide adenine dinucleotide  (cytosol)
   Genes: PP_0606

89. Dimethylallyltranstransferase, EC 2.5.1.1
   Dimethylallyl diphosphate + Isopentenyl diphosphate -> Geranyl diphosphate + Diphosphate  (cytosol)
   Genes: PP_0528

90. Geranyltranstransferase, EC 2.5.1.10
   Isopentenyl diphosphate + Geranyl diphosphate -> Farnesyl diphosphate + Diphosphate  (cytosol)
   Genes: PP_0528

91. Octaprenyl pyrophosphate synthase, EC 2.5.1.90
   Farnesyl diphosphate + 5 Isopentenyl diphosphate -> All-trans-Octaprenyl diphosphate + 5 Diphosphate  (cytosol)
   Genes: PP_0687

92. Hydroxybenzoate octaprenyltransferase, EC 2.5.1.39
   4-Hydroxybenzoate + All-trans-Octaprenyl diphosphate -> 3-Octaprenyl-4-hydroxybenzoate + Diphosphate  (cytosol)
   Genes: PP_5318

93. Octaprenyl-hydroxybenzoate decarboxylase, EC 4.1.1.98
   3-Octaprenyl-4-hydroxybenzoate + H+ -> 2-Octaprenylphenol + CO2  (cytosol)
   Genes: PP_5213 or PP_0548

94. 2-Octaprenylphenol hydroxylase
   2-Octaprenylphenol + 0.5 O2 -> 2-Octaprenyl-6-hydroxyphenol  (cytosol)
   Genes: PP_5013

95. 2-octaprenyl-6-hydroxyphenol methylase, EC 2.1.1.222
   2-Octaprenyl-6-hydroxyphenol + S-Adenosyl-L-methionine -> 2-Octaprenyl-6-methoxyphenol + S-Adenosyl-L-homocysteine + H+  (cytosol)
   Genes: PP_1765

96. 2-octaprenyl-6-methoxyphenol hydroxylase
   2-Octaprenyl-6-methoxyphenol + 0.5 O2 -> 2-Octaprenyl-6-methoxy-1,4-benzoquinol  (cytosol)
   Genes: PP_5199

97. 2-Octaprenyl-6-methoxy-benzoquinol methylase, EC 2.1.1.201
   2-Octaprenyl-6-methoxy-1,4-benzoquinol + S-Adenosyl-L-methionine -> 2-Octaprenyl-3-methyl-6-methoxy- 1,4-benzoquinol + S-Adenosyl-L-homocysteine + H+  (cytosol)
   Genes: PP_5011

98. 2-Octaprenyl-3-methyl-6-methoxy-1,4-benzoquinol hydroxylase
   2-Octaprenyl-3-methyl-6-methoxy- 1,4-benzoquinol + 0.5 O2 -> 2-Octaprenyl-3-methyl-5-hydroxy-6-methoxy-1,4-benzoquinol  (cytosol)
   Genes: PP_0427 or PP_5197

99. 3-Dimethylubiquinonol 3-methyltransferase, EC 2.1.1.64
   2-Octaprenyl-3-methyl-5-hydroxy-6-methoxy-1,4-benzoquinol + S-Adenosyl-L-methionine -> S-Adenosyl-L-homocysteine + H+ + Ubiquinol-8  (cytosol)
   Genes: PP_1765

100. Undecaprenyl diphosphate synthase, EC 2.5.1, 2.5.1.31, 2.5.1.
   Farnesyl diphosphate + 8 Isopentenyl diphosphate -> 8 Diphosphate + Undecaprenyl diphosphate  (cytosol)
   Genes: PP_1595

101. Isopentenyl-diphosphate D-isomerase, EC 5.3.3.2
   Isopentenyl diphosphate <-> Dimethylallyl diphosphate  (cytosol)
   Genes: PP_0565

102. 1-hydroxy-2-methyl-2-(E)-butenyl 4-diphosphate reductase (ipdp), EC 1.17.1.2
   H+ + 1-hydroxy-2-methyl-2-(E)-butenyl 4-diphosphate + Nicotinamide adenine dinucleotide - reduced -> Isopentenyl diphosphate + H2O + Nicotinamide adenine dinucleotide  (cytosol)
   Genes: PP_0606

103. 3-methyl-2-oxobutanoate hydroxymethyltransferase, EC 2.1.2.11
   3-Methyl-2-oxobutanoate + H2O + 5,10-Methylenetetrahydrofolate -> 2-Dehydropantoate + 5,6,7,8-Tetrahydrofolate  (cytosol)
   Genes: PP_4699

104. 2-dehydropantoate 2-reductase, EC 1.1.1.169
   2-Dehydropantoate + H+ + Nicotinamide adenine dinucleotide phosphate - reduced -> Nicotinamide adenine dinucleotide phosphate + (R)-Pantoate  (cytosol)
   Genes: PP_2998 or PP_1351 or PP_2325

105. Pantothenate synthase, EC 6.3.2.1
   ATP + Beta-Alanine + (R)-Pantoate -> AMP + H+ + (R)-Pantothenate + Diphosphate  (cytosol)
   Genes: PP_4700

106. Pantothenate kinase, EC 2.7.1.33
   ATP + (R)-Pantothenate -> D-4'-Phosphopantothenate + ADP + H+  (cytosol)
   Genes: PP_0438

107. Phosphopantothenate-cysteine ligase, EC 6.3.2.5
   D-4'-Phosphopantothenate + L-Cysteine + CTP -> N-((R)-4-Phosphopantothenoyl)-L-cysteine + CMP + H+ + Diphosphate  (cytosol)
   Genes: PP_5285

108. Phosphopantothenoylcysteine decarboxylase, EC 4.1.1.36
   N-((R)-4-Phosphopantothenoyl)-L-cysteine + H+ -> CO2 + Pantetheine 4'-phosphate  (cytosol)
   Genes: PP_5285

109. Pantetheine-phosphate adenylyltransferase, EC 2.7.7.3
   ATP + H+ + Pantetheine 4'-phosphate -> Dephospho-CoA + Diphosphate  (cytosol)
   Genes: PP_5123

110. Dephospho-CoA kinase, EC 2.7.1.24
   ATP + Dephospho-CoA -> ADP + Coenzyme A + H+  (cytosol)
   Genes: PP_0631

111. Dihydrofolate reductase, EC 1.5.1.3
   7,8-Dihydrofolate + H+ + Nicotinamide adenine dinucleotide phosphate - reduced <-> Nicotinamide adenine dinucleotide phosphate + 5,6,7,8-Tetrahydrofolate  (cytosol)
   Genes: PP_5132

112. NAD diphosphatase, EC 3.6.1.22, 3.6.1.9
   H2O + Nicotinamide adenine dinucleotide -> AMP + 2 H+ + NMN  (cytosol)
   Genes: PP_4029

113. Nicotinamide-nucleotide adenylyltransferase, EC 2.7.7.1, 2.7.7.18
   ATP + H+ + NMN -> Nicotinamide adenine dinucleotide + Diphosphate  (cytosol)
   Genes: PP_4810

114. Nicotinamide-nucleotide amidase, EC 3.5.1.42
   H2O + NMN -> Nicotinate D-ribonucleotide + Ammonium  (cytosol)
   Genes: PP_1628

115. NMN nucleosidase, EC 3.2.2.14
   H2O + NMN -> H+ + Nicotinamide + Alpha-D-Ribose 5-phosphate  (cytosol)
   Genes: PP_2460

116. NAD kinase, EC 2.7.1.23
   ATP + Nicotinamide adenine dinucleotide -> ADP + H+ + Nicotinamide adenine dinucleotide phosphate  (cytosol)
   Genes: PP_2012

117. NAD nucleosidase, EC 3.2.2.5, 3.2.2.6, 3.5.1.-
   H2O + Nicotinamide adenine dinucleotide -> ADPribose + H+ + Nicotinamide  (cytosol)

118. NAD synthase (nh3), EC 6.3.1.5, 6.3.5.1
   ATP + Deamino-NAD+ + Ammonium -> AMP + H+ + Nicotinamide adenine dinucleotide + Diphosphate  (cytosol)
   Genes: PP_4869

119. Pyridoxamine kinase, EC 2.7.1.35
   ATP + Pyridoxamine -> ADP + H+ + Pyridoxamine 5'-phosphate  (cytosol)
   Genes: PP_5357

120. Pyridoxamine 5'-phosphate oxidase, EC 1.4.3.5
   H2O + O2 + Pyridoxamine 5'-phosphate -> Hydrogen peroxide + Ammonium + Pyridoxal 5'-phosphate  (cytosol)
   Genes: PP_1129

121. Pyridoxal kinase, EC 2.7.1.35
   ATP + Pyridoxal -> ADP + H+ + Pyridoxal 5'-phosphate  (cytosol)
   Genes: PP_5357

122. Pyridoxine kinase, EC 2.7.1.35
   ATP + Pyridoxine -> ADP + H+ + Pyridoxine 5'-phosphate  (cytosol)
   Genes: PP_5357

123. Pyridoxine 5'-phosphate oxidase, EC 1.4.3.5
   O2 + Pyridoxine 5'-phosphate -> Hydrogen peroxide + Pyridoxal 5'-phosphate  (cytosol)
   Genes: PP_1129

124. SUF Cysteine desulfuration
   L-Cysteine + SufSE sulfur acceptor complex -> L-Alanine + SufSE with bound sulfur  (cytosol)
   Genes: PP_1529 and PP_1528

125. 4-amino-4-deoxychorismate synthase, EC 2.6.1.85
   Chorismate + L-Glutamine -> 4-amino-4-deoxychorismate + L-Glutamate  (cytosol)
   Genes: PP_2329

126. 4-aminobenzoate synthase, EC 4.1.3.38
   4-amino-4-deoxychorismate -> 4-Aminobenzoate + H+ + Pyruvate  (cytosol)
   Genes: PP_1917

127. 1-deoxy-D-xylulose 5-phosphate synthase, EC 2.2.1.7
   Glyceraldehyde 3-phosphate + H+ + Pyruvate -> CO2 + 1-deoxy-D-xylulose 5-phosphate  (cytosol)
   Genes: PP_0527

128. Pyridoxine 5'-phosphate synthase
   1-deoxy-D-xylulose 5-phosphate + Nicotinamide adenine dinucleotide + O-Phospho-4-hydroxy-L-threonine -> CO2 + H+ + 2 H2O + Nicotinamide adenine dinucleotide - reduced + Pyridoxine 5'-phosphate + Phosphate  (cytosol)
   Genes: PP_0402 and PP_1436

129. Thiazole phosphate synthesis
   ATP + L-Cysteine + 1-deoxy-D-xylulose 5-phosphate + L-Tyrosine -> 4-Hydroxy-benzyl alcohol + 4-Methyl-5-(2-phosphoethyl)-thiazole + L-Alanine + AMP + CO2 + H+ + H2O + Diphosphate  (cytosol)
   Genes: (PP_0842 or PP_2435) and PP_5104 and PP_5045 and PP_5105

130. 1-deoxy-D-xylulose reductoisomerase, EC 1.1.1.267
   1-deoxy-D-xylulose 5-phosphate + H+ + Nicotinamide adenine dinucleotide phosphate - reduced -> 2-C-methyl-D-erythritol 4-phosphate + Nicotinamide adenine dinucleotide phosphate  (cytosol)
   Genes: PP_1597

131. 2-C-methyl-D-erythritol 4-phosphate cytidylyltransferase, EC 2.7.7.60
   2-C-methyl-D-erythritol 4-phosphate + CTP + H+ -> 4-(cytidine 5'-diphospho)-2-C-methyl-D-erythritol + Diphosphate  (cytosol)
   Genes: PP_1614

132. 4-(cytidine 5'-diphospho)-2-C-methyl-D-erythritol kinase, EC 2.7.1.148
   4-(cytidine 5'-diphospho)-2-C-methyl-D-erythritol + ATP -> 2-phospho-4-(cytidine 5'-diphospho)-2-C-methyl-D-erythritol + ADP + H+  (cytosol)
   Genes: PP_0723

133. Dihydrofolate synthase, EC 6.3.2.12, 6.3.2.17
   ATP + Dihydropteroate + L-Glutamate -> ADP + 7,8-Dihydrofolate + H+ + Phosphate  (cytosol)
   Genes: PP_1997

134. Glutamyl-tRNA synthetase, EC 6.1.1, 6.1.1.17, 6.1.1.24
   ATP + L-Glutamate + TRNA (Glu) -> AMP + L-Glutamyl-tRNA(Glu) + Diphosphate  (cytosol)
   Genes: PP_1977

135. Glutamyl-tRNA reductase, EC 1.2.1.70
   L-Glutamyl-tRNA(Glu) + H+ + Nicotinamide adenine dinucleotide phosphate - reduced -> L-Glutamate 1-semialdehyde + Nicotinamide adenine dinucleotide phosphate + TRNA (Glu)  (cytosol)
   Genes: PP_0732

136. Glutamate-1-semialdehyde aminotransferase, EC 5.4.3.8
   L-Glutamate 1-semialdehyde <-> 5-Amino-4-oxopentanoate  (cytosol)
   Genes: PP_4784

137. Porphobilinogen synthase, EC 4.2.1.24
   2 5-Amino-4-oxopentanoate -> H+ + 2 H2O + Porphobilinogen  (cytosol)
   Genes: PP_3322 or PP_2913

138. Hydroxymethylbilane synthase, EC 2.5.1.61, 4.3.1.8
   H2O + 4 Porphobilinogen -> Hydroxymethylbilane + 4 Ammonium  (cytosol)
   Genes: PP_0186

139. Uroporphyrinogen-III synthase, EC 4.2.1.75
   Hydroxymethylbilane -> H2O + Uroporphyrinogen III  (cytosol)
   Genes: PP_0187

140. Uroporphyrinogen methyltransferase, EC 2.1.1.107
   2 S-Adenosyl-L-methionine + Uroporphyrinogen III -> 2 S-Adenosyl-L-homocysteine + Dihydrosirohydrochlorin + H+  (cytosol)
   Genes: PP_2090 or PP_3999 or PP_0188

141. Sirohydrochlorin dehydrogenase (NAD), EC 1.3.1.76
   Dihydrosirohydrochlorin + Nicotinamide adenine dinucleotide -> H+ + Nicotinamide adenine dinucleotide - reduced + Sirohydrochlorin  (cytosol)
   Genes: PP_3999

142. Uroporphyrinogen decarboxylase (uroporphyrinogen III), EC 4.1.1.37
   4 H+ + Uroporphyrinogen III -> 4 CO2 + Coproporphyrinogen III  (cytosol)
   Genes: PP_5074

143. Oxygen Independent coproporphyrinogen-III oxidase, EC 1.3.98.3, 1.3.99.22
   2 S-Adenosyl-L-methionine + Coproporphyrinogen III -> 2 CO2 + 2 5'-Deoxyadenosine + 2 L-Methionine + Protoporphyrinogen IX  (cytosol)
   Genes: PP_4264

144. Protoporphyrinogen oxidase (aerobic), EC 1.3.3.4
   1.5 O2 + Protoporphyrinogen IX -> 3 H2O + Protoporphyrin  (cytosol)
   Genes: PP_0189

145. Coproporphyrinogen oxidase (O2 required), EC 1.3.3.3
   Coproporphyrinogen III + 2 H+ + O2 -> 2 CO2 + 2 H2O + Protoporphyrinogen IX  (cytosol)
   Genes: PP_0073

146. O-Phospho-4-hydroxy-L-threonine:2-oxoglutarate aminotransferase, EC 2.6.1.52
   L-Glutamate + 2-Oxo-3-hydroxy-4-phosphobutanoate <-> 2-Oxoglutarate + O-Phospho-4-hydroxy-L-threonine  (cytosol)
   Genes: PP_1768

147. 4-Hydroxy-L-threonine synthase, EC 4.2.3, 4.2.3.1
   H2O + O-Phospho-4-hydroxy-L-threonine -> 4-Hydroxy-L-threonine + Phosphate  (cytosol)
   Genes: PP_1471 or PP_0662

148. Adenosylcobyric acid synthase (glutamine-hydrolysing), EC 6.3.5.10
   Adenosyl cobyrinate diamide + 4 ATP + 4 L-Glutamine + 4 H2O -> Adenosyl-cobyric acid + 4 ADP + 4 L-Glutamate + 4 H+ + 4 Phosphate  (cytosol)
   Genes: PP_1677

149. Chorismate pyruvate lyase, EC 4.1.3.40
   Chorismate -> 4-Hydroxybenzoate + Pyruvate  (cytosol)
   Genes: PP_5317

150. Cyclic pyranopterin monophosphate synthase, EC 4.1.99.18
   GTP + H2O -> Cyclic pyranopterin monophosphate + Diphosphate  (cytosol)
   Genes: (PP_1969 and PP_1292) or (PP_2482 and PP_1292) or (PP_4597 and PP_1292)

151. 3,4-Dihydroxy-2-butanone-4-phosphate synthase, EC 4.1.99.12
   D-Ribulose 5-phosphate -> 3,4-dihydroxy-2-butanone 4-phosphate + Formate + H+  (cytosol)
   Genes: PP_3813 or PP_0530 or PP_0516

152. Erythrose 4-phosphate dehydrogenase, EC 1.2.1.72
   D-Erythrose 4-phosphate + H2O + Nicotinamide adenine dinucleotide <-> 4-Phospho-D-erythronate + 2 H+ + Nicotinamide adenine dinucleotide - reduced  (cytosol)
   Genes: PP_4964

153. Erythronate 4-phosphate (4per) dehydrogenase, EC 1.1.1.290
   4-Phospho-D-erythronate + Nicotinamide adenine dinucleotide <-> H+ + Nicotinamide adenine dinucleotide - reduced + 2-Oxo-3-hydroxy-4-phosphobutanoate  (cytosol)
   Genes: PP_2117